One subsystem of Model Exported from COBRA Toolbox (hongzhonglu/yeast_GEM_multi_omics_analysis), a genome-scale metabolic model of Saccharomyces cerevisiae S288C: 10 reactions and 9 genes.

reaction | equation | compartment | EC | gene rule | PMID
4-amino-4-deoxychorismate synthase | chorismate + L-glutamine => 4-amino-4-deoxychorismate + L-glutamate | cytoplasm | - | ABZ1 [YNR033W] | -
4-aminobenzoate synthase | 4-amino-4-deoxychorismate => 4-aminobenzoate + H+ + pyruvate | cytoplasm | - | ABZ2 [YMR289W] | -
dihydrofolate synthase | 7,8-dihydropteroate + ATP + L-glutamate => ADP + dihydrofolic acid + H+ + phosphate | cytoplasm | - | FOL3 [YMR113W] | -
dihydrofolate reductase | dihydrofolic acid + H+ + NADPH => NADP(+) + THF | cytoplasm | - | DFR1 [YOR236W] | -
tetrahydrofolate:L-glutamate gamma-ligase (ADP-forming) | ATP + L-glutamate + THF <=> 5,6,7,8-tetrahydrofolyl-L-glutamic acid + ADP + H+ + phosphate | cytoplasm | - | RMA1 [YKL132C] or MET7 [YOR241W] | -
dihydroneopterin aldolase | 7,8-dihydroneopterin => 2-amino-6-(hydroxymethyl)-7,8-dihydropteridin-4-ol + glycolaldehyde | cytoplasm | - | FOL1 [YNL256W] | -
dihydropteroate synthase | 2-amino-6-(hydroxymethyl)-7,8-dihydropteridin-4-ol + 4-aminobenzoate => 7,8-dihydropteroate + H2O | cytoplasm | - | FOL1 [YNL256W] | -
GTP cyclohydrolase I | GTP + H2O => 7,8-dihydroneopterin 3'-triphosphate + formate + H+ | cytoplasm | - | FOL2 [YGR267C] | -
dihydroneopterin triphosphate pyrophosphatase | 7,8-dihydroneopterin 3'-triphosphate + H2O => 7,8-dihydroneopterin 3'-phosphate + diphosphate + H+ | cytoplasm | - | - | -
dihydroneopterin monophosphate dephosphorylase | 7,8-dihydroneopterin 3'-phosphate + H2O => 7,8-dihydroneopterin + phosphate | cytoplasm | - | GET3 [YDL100C] | -

Subsystem: Folate biosynthesis